Organism: Bos taurus
Category: Metabolite Pathway / Metabolic
Propagated by homology from SMP0018352

## Reactions among these elements
1. Dihydroxyacetone phosphate + NADH => Glycerol 3-phosphate + NAD; enzyme: Glycerol-3-phosphate dehydrogenase [NAD(+)], cytoplasmic (GPD1)
2. Stearoyl-CoA + Glycerol 3-phosphate => Coenzyme A + LysoPA(18:0/0:0); enzyme: Glycerol-3-phosphate acyltransferase (GNPAT), glycerol-3-phosphate acyltransferase
3. LysoPA(18:0/0:0) + Docosanoyl-CoA => Coenzyme A + PA(18:0/22:0); enzyme: 1-Acyl-sn-glycerol-3-phosphate acyltransferase (AGPAT1)
4. PA(18:0/22:0) + Water => DG(18:0/22:0/0:0) + Phosphate; enzyme: Phosphatidate phosphatase
5. DG(18:0/22:0/0:0) + Palmitoleyl-CoA => TG(18:0/22:0/16:1(9Z)) + Coenzyme A; enzyme: Diacylglycerol O-acyltransferase

## Proteins
Glycerol-3-phosphate dehydrogenase [NAD(+)], cytoplasmic (GPD1, Q5EA88)

## Metabolites
Coenzyme A; DG(18:0/22:0/0:0); Dihydroxyacetone phosphate; Docosanoyl-CoA; Glycerol 3-phosphate; Hydrogen Ion; LysoPA(18:0/0:0); NAD; NADH; PA(18:0/22:0); Palmitoleyl-CoA; Phosphate; Stearoyl-CoA; TG(18:0/22:0/16:1(9Z)); Water

## Description
A triglyceride (TG, triacylglycerol, TAG, or triacylglyceride) is an ester derived from glycerol and three fatty acids. Triglycerides are the main constituents of body fat in humans and other animals, as well as vegetable fat. They are also present in the blood to enable the bidirectional transference of adipose fat and blood glucose from the liver, and are a major component of human skin oils. (Wikipedia) De novo biosynthesis of triglycerides is also known as the phosphatidic acid pathway, and it is mainly associated with the liver and adipose tissue. All membrane-localized enzymes are coloured dark green in the image. First, dihydroxyacetone phosphate (or glycerone phosphate) from glycolysis is used by the cytosolic enzyme glycerol-3-phosphate dehydrogenase [NAD(+)] to synthesize sn-glycerol 3-phosphate. Second, the mitochondrial outer membrane enzyme glycerol-3-phosphate acyltransferase esterifies an acyl-group to the sn-1 position of sn-glycerol 3-phosphate to form 1-acyl-sn-glycerol 3-phosphate (lysophosphatidic acid or LPA). The next three steps are localized to the endoplasmic reticulum membrane. The enzyme 1-acyl-sn-glycerol-3-phosphate acyltransferase converts LPA into phosphatidic acid (1,2-diacyl-sn-glycerol 3-phosphate) by esterifying an acyl-group to the sn-2 position of the glycerol backbone. Next, magnesium-dependent phosphatidate phosphatase catalyzes the conversion of phosphatidic acid into diacylglycerol. Last, the enzyme diacylglycerol O-acyltransferase synthesizes triacylglycerol from diacylglycerol and a fatty acyl-CoA.

## References
PMID 16305752, PMID 16276094, PMID 11860120, PMID 19393038, PMID 11827942, PMID 12077321

Pathway: De Novo Triacylglycerol Biosynthesis TG(18:0/22:0/16:1(9Z)) (SMP0152239)